Transport, periplasmatic in Escherichia coli 95 0083 (part 3 of 6)
Subsystem of AGORA2 Escherichia coli 95 0083, a genome-scale metabolic model of Escherichia coli 95 0083, version 2.01. It holds 1142 reactions.

- cerivastatin-M23-glucuronide [periplasm] + proton [periplasm] => cerivastatin-M23-glucuronide [cytosol] + proton [cytosol]. Glucuronate transport in via proton symport cerivastatin-M23-glucuronide, periplasmatic, no gene assigned.
- Cyanate [extracellular space] <=> Cyanate [periplasm]. Cyanate diffusion extracellular to periplasm, no gene assigned.
- Cyanate [periplasm] + proton [periplasm] => Cyanate [cytosol] + proton [cytosol]. Cyanate transport via proton symport, periplasmatic, no gene assigned.
- L-cysteine [extracellular space] <=> L-cysteine [periplasm]. L-cysteine diffusion extracellular to periplasm, no gene assigned.
- Cytidine [extracellular space] <=> Cytidine [periplasm]. Cytidine diffusion extracellular to periplasm, no gene assigned.
- Cytidine [periplasm] + proton [periplasm] => Cytidine [cytosol] + proton [cytosol]. cytidine transport in via proton symport, periplasmatic, no gene assigned.
- Cytidine [periplasm] + Sodium [periplasm] => Cytidine [cytosol] + Sodium [cytosol]. Cytidine Transport in via Sodium Symport, periplasmatic, no gene assigned.
- Clonazepam [extracellular space] <=> Clonazepam [periplasm]. Clonazepam diffusion extracellular to periplasm, no gene assigned.
- Deaminated Amiodarone Glucuronide (M14) [extracellular space] <=> Deaminated Amiodarone Glucuronide (M14) [periplasm]. Deaminated Amiodarone Glucuronide (M14) diffusion extracellular to periplasm, no gene assigned.
- Deaminated Amiodarone Glucuronide (M14) [periplasm] + proton [periplasm] => Deaminated Amiodarone Glucuronide (M14) [cytosol] + proton [cytosol]. Glucuronate transport in via proton symport Deaminated Amiodarone Glucuronide (M14), periplasmatic, no gene assigned.
- Deaminated Amiodarone (M5) [cytosol] => Deaminated Amiodarone (M5) [periplasm]. beta-glucuronidase reaction product export Deaminated Amiodarone (M5), periplasmatic, no gene assigned.
- Deaminated Amiodarone (M5) [extracellular space] <=> Deaminated Amiodarone (M5) [periplasm]. Deaminated Amiodarone (M5) diffusion extracellular to periplasm, no gene assigned.
- 2-deoxyadenosine [extracellular space] <=> 2-deoxyadenosine [periplasm]. 2-deoxyadenosine diffusion extracellular to periplasm, no gene assigned.
- 2-deoxyadenosine [periplasm] + proton [periplasm] <=> 2-deoxyadenosine [cytosol] + proton [cytosol]. deoxyadenosine transport in via proton symport reversible, periplasmatic, no gene assigned.
- Diclofenac Acyl Glucuronide [extracellular space] <=> Diclofenac Acyl Glucuronide [periplasm]. Diclofenac Acyl Glucuronide diffusion extracellular to periplasm, no gene assigned.
- Diclofenac Acyl Glucuronide [periplasm] + proton [periplasm] => Diclofenac Acyl Glucuronide [cytosol] + proton [cytosol]. Glucuronate transport in via proton symport Diclofenac Acyl Glucuronide, periplasmatic, no gene assigned.
- Diclofenac [cytosol] => Diclofenac [periplasm]. beta-glucuronidase reaction product export Diclofenac, periplasmatic, no gene assigned.
- Diclofenac [extracellular space] <=> Diclofenac [periplasm]. Diclofenac diffusion extracellular to periplasm, no gene assigned.
- deoxycholic acid [extracellular space] <=> deoxycholic acid [periplasm]. deoxycholic acid diffusion extracellular to periplasm, no gene assigned.
- Deoxycytidine [extracellular space] <=> Deoxycytidine [periplasm]. Deoxycytidine diffusion extracellular to periplasm, no gene assigned.
- Deoxycytidine [periplasm] + proton [periplasm] <=> Deoxycytidine [cytosol] + proton [cytosol]. deoxycytidine transport in via proton symport reversible, periplasmatic, no gene assigned.
- Di-N-Desethylamiodarone Glucuronide Conjugate (DDEA_Glc) [extracellular space] <=> Di-N-Desethylamiodarone Glucuronide Conjugate (DDEA_Glc) [periplasm]. Di-N-Desethylamiodarone Glucuronide Conjugate (DDEA_Glc)  diffusion extracellular to periplasm, no gene assigned.
- Di-N-Desethylamiodarone Glucuronide Conjugate (DDEA_Glc) [periplasm] + proton [periplasm] => Di-N-Desethylamiodarone Glucuronide Conjugate (DDEA_Glc) [cytosol] + proton [cytosol]. Glucuronate transport in via proton symport Di-N-Desethylamiodarone Glucuronide Conjugate (DDEA_Glc), periplasmatic, no gene assigned.
- Di-N-Desethylamiodarone (DDEA) [cytosol] => Di-N-Desethylamiodarone (DDEA) [periplasm]. beta-glucuronidase reaction product export Di-N-Desethylamiodarone (DDEA), periplasmatic, no gene assigned.
- Di-N-Desethylamiodarone (DDEA) [extracellular space] <=> Di-N-Desethylamiodarone (DDEA) [periplasm]. Di-N-Desethylamiodarone (DDEA)  diffusion extracellular to periplasm, no gene assigned.
- Desmethylastemozole Glucuronide [extracellular space] <=> Desmethylastemozole Glucuronide [periplasm]. Desmethylastemozole Glucuronide diffusion extracellular to periplasm, no gene assigned.
- Desmethylastemozole Glucuronide [periplasm] + proton [periplasm] => Desmethylastemozole Glucuronide [cytosol] + proton [cytosol]. Glucuronate transport in via proton symport Desmethylastemozole Glucuronide, periplasmatic, no gene assigned.
- Desmethylastemizole [cytosol] => Desmethylastemizole [periplasm]. beta-glucuronidase reaction product export Desmethylastemizole, periplasmatic, no gene assigned.
- Desmethylastemizole [extracellular space] <=> Desmethylastemizole [periplasm]. Desmethylastemizole diffusion extracellular to periplasm, no gene assigned.
- Gemcitabine [extracellular space] <=> Gemcitabine [periplasm]. Gemcitabine diffusion extracellular to periplasm, no gene assigned.
- Gemcitabine + Water + proton => 2,2-Difluorodeoxyuridine + Ammonium in the periplasm. Cytidine Deaminase (Gemcitabine), periplasmatic, no gene assigned.
- 2,2-Difluorodeoxyuridine [extracellular space] <=> 2,2-Difluorodeoxyuridine [periplasm]. 2,2-Difluorodeoxyuridine diffusion extracellular to periplasm, no gene assigned.
- glycochenodeoxycholate [extracellular space] <=> glycochenodeoxycholate [periplasm]. glycochenodeoxycholate diffusion extracellular to periplasm, no gene assigned.
- Deoxyguanosine [extracellular space] <=> Deoxyguanosine [periplasm]. Deoxyguanosine diffusion extracellular to periplasm, no gene assigned.
- Deoxyguanosine [periplasm] + proton [periplasm] => Deoxyguanosine [cytosol] + proton [cytosol]. deoxyguanosine transport in via proton symport, periplasmatic, no gene assigned.
- 2,3-dihydroxicinnamic acid [extracellular space] <=> 2,3-dihydroxicinnamic acid [periplasm]. 2,3-dihydroxicinnamic acid diffusion extracellular to periplasm, no gene assigned.
- 2,3-dihydroxicinnamic acid [periplasm] + proton [periplasm] <=> 2,3-dihydroxicinnamic acid [cytosol] + proton [cytosol]. 2,3-dihydroxicinnamic acid transport in via proton symport reversible, periplasmatic, no gene assigned.
- 3-(2,3-Dihydroxyphenyl)propanoate [extracellular space] <=> 3-(2,3-Dihydroxyphenyl)propanoate [periplasm]. 3-(2,3-Dihydroxyphenyl)propanoate diffusion extracellular to periplasm, no gene assigned.
- 3-(2,3-Dihydroxyphenyl)propanoate [periplasm] + proton [periplasm] <=> 3-(2,3-Dihydroxyphenyl)propanoate [cytosol] + proton [cytosol]. 3-(2,3-Dihydroxyphenyl)propanoate transport in via proton symport reversible, periplasmatic, no gene assigned.
- Digoxin 16-Glucuronide [extracellular space] <=> Digoxin 16-Glucuronide [periplasm]. Digoxin 16-Glucuronide diffusion extracellular to periplasm, no gene assigned.
- Digoxin 16-Glucuronide [periplasm] + proton [periplasm] => Digoxin 16-Glucuronide [cytosol] + proton [cytosol]. Glucuronate transport in via proton symport Digoxin 16-Glucuronide, periplasmatic, no gene assigned.
- Digoxin [cytosol] => Digoxin [periplasm]. beta-glucuronidase reaction product export Digoxin, periplasmatic, no gene assigned.
- Digoxin [extracellular space] <=> Digoxin [periplasm]. Digoxin diffusion extracellular to periplasm, no gene assigned.
- Deoxyinosine [extracellular space] <=> Deoxyinosine [periplasm]. Deoxyinosine diffusion extracellular to periplasm, no gene assigned.
- Deoxyinosine [periplasm] + proton [periplasm] => Deoxyinosine [cytosol] + proton [cytosol]. deoxyinosine transport in via proton symport, periplasmatic, no gene assigned.
- Deleobuvir Glucuronide [extracellular space] <=> Deleobuvir Glucuronide [periplasm]. Deleobuvir Glucuronide diffusion extracellular to periplasm, no gene assigned.
- Deleobuvir Glucuronide [periplasm] + proton [periplasm] => Deleobuvir Glucuronide [cytosol] + proton [cytosol]. Glucuronate transport in via proton symport Deleobuvir Glucuronide, periplasmatic, no gene assigned.
- Deleobuvir [cytosol] => Deleobuvir [periplasm]. beta-glucuronidase reaction product export Deleobuvir, periplasmatic, no gene assigned.
- Deleobuvir [extracellular space] <=> Deleobuvir [periplasm]. Deleobuvir diffusion extracellular to periplasm, no gene assigned.
- Dimethylamine [extracellular space] <=> Dimethylamine [periplasm]. Dimethylamine diffusion extracellular to periplasm, no gene assigned.
- Dimethylamine [periplasm] + proton [periplasm] <=> Dimethylamine [cytosol] + proton [cytosol]. Dimethylamine transport via proton symport, reversible, periplasmatic, no gene assigned.
- Dimethyl sulfoxide [extracellular space] <=> Dimethyl sulfoxide [periplasm]. Dimethyl sulfoxide diffusion extracellular to periplasm, no gene assigned.
- Dimethyl sulfide [extracellular space] <=> Dimethyl sulfide [periplasm]. Dimethyl sulfide diffusion extracellular to periplasm, no gene assigned.
- 5-O-Desmethyl Donepezil [cytosol] => 5-O-Desmethyl Donepezil [periplasm]. beta-glucuronidase reaction product export 5-O-Desmethyl Donepezil, periplasmatic, no gene assigned.
- 5-O-Desmethyl Donepezil [extracellular space] <=> 5-O-Desmethyl Donepezil [periplasm]. 5-O-Desmethyl Donepezil diffusion extracellular to periplasm, no gene assigned.
- 6-O-Desmethyldonepezil [cytosol] => 6-O-Desmethyldonepezil [periplasm]. beta-glucuronidase reaction product export 6-O-Desmethyldonepezil, periplasmatic, no gene assigned.
- 6-O-Desmethyldonepezil [extracellular space] <=> 6-O-Desmethyldonepezil [periplasm]. 6-O-Desmethyldonepezil diffusion extracellular to periplasm, no gene assigned.
- Donepezil Metabolite M11 [extracellular space] <=> Donepezil Metabolite M11 [periplasm]. Donepezil Metabolite M11 diffusion extracellular to periplasm, no gene assigned.
- Donepezil Metabolite M11 [periplasm] + proton [periplasm] => Donepezil Metabolite M11 [cytosol] + proton [cytosol]. Glucuronate transport in via proton symport Donepezil Metabolite M11, periplasmatic, no gene assigned.
- Donepezil Metabolite M12 [extracellular space] <=> Donepezil Metabolite M12 [periplasm]. Donepezil Metabolite M12 diffusion extracellular to periplasm, no gene assigned.
- Donepezil Metabolite M12 [periplasm] + proton [periplasm] => Donepezil Metabolite M12 [cytosol] + proton [cytosol]. Glucuronate transport in via proton symport Donepezil Metabolite M12, periplasmatic, no gene assigned.
- Donepezil Metabolite M13 [extracellular space] <=> Donepezil Metabolite M13 [periplasm]. Donepezil Metabolite M13 diffusion extracellular to periplasm, no gene assigned.
- Donepezil Metabolite M13 [periplasm] + proton [periplasm] => Donepezil Metabolite M13 [cytosol] + proton [cytosol]. Glucuronate transport in via proton symport Donepezil Metabolite M13, periplasmatic, no gene assigned.
- Donepezil Metabolite M14 [extracellular space] <=> Donepezil Metabolite M14 [periplasm]. Donepezil Metabolite M14 diffusion extracellular to periplasm, no gene assigned.
- Donepezil Metabolite M14 [periplasm] + proton [periplasm] => Donepezil Metabolite M14 [cytosol] + proton [cytosol]. Glucuronate transport in via proton symport Donepezil Metabolite M14, periplasmatic, no gene assigned.
- Donepezil Metabolite M9 [cytosol] => Donepezil Metabolite M9 [periplasm]. beta-glucuronidase reaction product export Donepezil Metabolite M9, periplasmatic, no gene assigned.
- Donepezil Metabolite M9 [extracellular space] <=> Donepezil Metabolite M9 [periplasm]. Donepezil Metabolite M9 diffusion extracellular to periplasm, no gene assigned.
- Etravarine Dihydroxylated Glucuronide [extracellular space] <=> Etravarine Dihydroxylated Glucuronide [periplasm]. Etravarine Dihydroxylated Glucuronide diffusion extracellular to periplasm, no gene assigned.
- Etravarine Dihydroxylated Glucuronide [periplasm] + proton [periplasm] => Etravarine Dihydroxylated Glucuronide [cytosol] + proton [cytosol]. Glucuronate transport in via proton symport Etravarine Dihydroxylated Glucuronide, periplasmatic, no gene assigned.
- Etravarine Dihydroxylated (M4, M5, M6) [cytosol] => Etravarine Dihydroxylated (M4, M5, M6) [periplasm]. beta-glucuronidase reaction product export Etravarine Dihydroxylated (M4  M5  M6), periplasmatic, no gene assigned.
- Etravarine Dihydroxylated (M4, M5, M6) [extracellular space] <=> Etravarine Dihydroxylated (M4, M5, M6) [periplasm]. Etravarine Dihydroxylated (M4, M5, M6) diffusion extracellular to periplasm, no gene assigned.
- Dihydroxyvoriconazole Glucuronide [extracellular space] <=> Dihydroxyvoriconazole Glucuronide [periplasm]. Dihydroxyvoriconazole Glucuronide diffusion extracellular to periplasm, no gene assigned.
- Dihydroxyvoriconazole Glucuronide [periplasm] + proton [periplasm] => Dihydroxyvoriconazole Glucuronide [cytosol] + proton [cytosol]. Glucuronate transport in via proton symport Dihydroxyvoriconazole Glucuronide, periplasmatic, no gene assigned.
- Dihydroxyvoriconazole [cytosol] => Dihydroxyvoriconazole [periplasm]. beta-glucuronidase reaction product export Dihydroxyvoriconazole, periplasmatic, no gene assigned.
- Dihydroxyvoriconazole [extracellular space] <=> Dihydroxyvoriconazole [periplasm]. Dihydroxyvoriconazole diffusion extracellular to periplasm, no gene assigned.
- 2-deoxy-D-ribose [extracellular space] <=> 2-deoxy-D-ribose [periplasm]. 2-deoxy-D-ribose diffusion extracellular to periplasm, no gene assigned.
- ATP [cytosol] + 2-deoxy-D-ribose [periplasm] + Water [cytosol] => ADP [cytosol] + 2-deoxy-D-ribose [cytosol] + proton [cytosol] + hydrogenphosphate [cytosol]. Deoxyribose transport via ABC system, periplasmatic, no gene assigned.
- Deoxyuridine [extracellular space] <=> Deoxyuridine [periplasm]. Deoxyuridine diffusion extracellular to periplasm, no gene assigned.
- Deoxyuridine [periplasm] + proton [periplasm] => Deoxyuridine [cytosol] + proton [cytosol]. deoxyuridine transport in via proton symport, periplasmatic, no gene assigned.
- Dextrorphan O-Glucuronide [extracellular space] <=> Dextrorphan O-Glucuronide [periplasm]. Dextrorphan O-Glucuronide diffusion extracellular to periplasm, no gene assigned.
- Dextrorphan O-Glucuronide [periplasm] + proton [periplasm] => Dextrorphan O-Glucuronide [cytosol] + proton [cytosol]. Glucuronate transport in via proton symport Dextrorphan O-Glucuronide, periplasmatic, no gene assigned.
- Dextrorphan [cytosol] => Dextrorphan [periplasm]. beta-glucuronidase reaction product export Dextrorphan, periplasmatic, no gene assigned.
- Dextrorphan [extracellular space] <=> Dextrorphan [periplasm]. Dextrorphan diffusion extracellular to periplasm, no gene assigned.
- Efavirenz Glucuronide [extracellular space] <=> Efavirenz Glucuronide [periplasm]. Efavirenz Glucuronide diffusion extracellular to periplasm, no gene assigned.
- Efavirenz Glucuronide [periplasm] + proton [periplasm] => Efavirenz Glucuronide [cytosol] + proton [cytosol]. Glucuronate transport in via proton symport Efavirenz Glucuronide, periplasmatic, no gene assigned.
- Efavirenz [cytosol] => Efavirenz [periplasm]. beta-glucuronidase reaction product export Efavirenz, periplasmatic, no gene assigned.
- Efavirenz [extracellular space] <=> Efavirenz [periplasm]. Efavirenz diffusion extracellular to periplasm, no gene assigned.
- Eltrombopag Glucuronide (M2) [extracellular space] <=> Eltrombopag Glucuronide (M2) [periplasm]. Eltrombopag Glucuronide (M2) diffusion extracellular to periplasm, no gene assigned.
- Eltrombopag Glucuronide (M2) [periplasm] + proton [periplasm] => Eltrombopag Glucuronide (M2) [cytosol] + proton [cytosol]. Glucuronate transport in via proton symport Eltrombopag Glucuronide (M2), periplasmatic, no gene assigned.
- Eltrombopag M3 (Glucuronide Conjugate) [extracellular space] <=> Eltrombopag M3 (Glucuronide Conjugate) [periplasm]. Eltrombopag M3 (Glucuronide Conjugate) diffusion extracellular to periplasm, no gene assigned.
- Eltrombopag M3 (Glucuronide Conjugate) [periplasm] + proton [periplasm] => Eltrombopag M3 (Glucuronide Conjugate) [cytosol] + proton [cytosol]. Glucuronate transport in via proton symport Eltrombopag M3 (Glucuronide Conjugate), periplasmatic, no gene assigned.
- Eltrombopag M4 (Glucuronide Conjugate) [extracellular space] <=> Eltrombopag M4 (Glucuronide Conjugate) [periplasm]. Eltrombopag M4 (Glucuronide Conjugate) diffusion extracellular to periplasm, no gene assigned.
- Eltrombopag M4 (Glucuronide Conjugate) [periplasm] + proton [periplasm] => Eltrombopag M4 (Glucuronide Conjugate) [cytosol] + proton [cytosol]. Glucuronate transport in via proton symport Eltrombopag M4 (Glucuronide Conjugate), periplasmatic, no gene assigned.
- Eltrombopag [cytosol] => Eltrombopag [periplasm]. beta-glucuronidase reaction product export Eltrombopag, periplasmatic, no gene assigned.
- Eltrombopag [extracellular space] <=> Eltrombopag [periplasm]. Eltrombopag diffusion extracellular to periplasm, no gene assigned.
- 17beta-estradiol 3-glucosiduronic acid [extracellular space] <=> 17beta-estradiol 3-glucosiduronic acid [periplasm]. 17beta-estradiol 3-glucosiduronic acid diffusion extracellular to periplasm, no gene assigned.
- 17beta-estradiol 3-glucosiduronic acid [periplasm] + proton [periplasm] => 17beta-estradiol 3-glucosiduronic acid [cytosol] + proton [cytosol]. Glucuronate transport in via proton symport estradiol-17-glucuronide, periplasmatic, no gene assigned.
- Estradiol c [cytosol] => Estradiol c [periplasm]. beta-glucuronidase reaction product export estradiol, periplasmatic, no gene assigned.
- Estradiol c [extracellular space] <=> Estradiol c [periplasm]. estradiol diffusion extracellular to periplasm, no gene assigned.
- 16-Glucuronide-estriol [extracellular space] <=> 16-Glucuronide-estriol [periplasm]. 16-Glucuronide-estriol diffusion extracellular to periplasm, no gene assigned.
- 16-Glucuronide-estriol [periplasm] + proton [periplasm] => 16-Glucuronide-estriol [cytosol] + proton [cytosol]. Glucuronate transport in via proton symport estriol-16-glucuronide, periplasmatic, no gene assigned.
- Estriol c [cytosol] => Estriol c [periplasm]. beta-glucuronidase reaction product export estriol, periplasmatic, no gene assigned.
- Estriol c [extracellular space] <=> Estriol c [periplasm]. estriol diffusion extracellular to periplasm, no gene assigned.
- estrone 3-glucosiduronic acid [extracellular space] <=> estrone 3-glucosiduronic acid [periplasm]. estrone 3-glucosiduronic acid diffusion extracellular to periplasm, no gene assigned.
- estrone 3-glucosiduronic acid [periplasm] + proton [periplasm] => estrone 3-glucosiduronic acid [cytosol] + proton [cytosol]. Glucuronate transport in via proton symport Estrone-3-glucuronide, periplasmatic, no gene assigned.
- Estrone cytosol [extracellular space] <=> Estrone cytosol [periplasm]. estrone diffusion extracellular to periplasm, no gene assigned.
- Estrone cytosol [cytosol] => Estrone cytosol [periplasm]. beta-glucuronidase reaction product export estrone, periplasmatic, no gene assigned.
- Ethanolamine [extracellular space] <=> Ethanolamine [periplasm]. etha[c] diffusion extracellular to periplasm, no gene assigned.
- Ethanolamine [periplasm] + proton [periplasm] => Ethanolamine [cytosol] + proton [cytosol]. Ethanolamine transport in via proton symport, periplasmatic, no gene assigned.
- ethanesulfonate [extracellular space] <=> ethanesulfonate [periplasm]. ethanesulfonate diffusion extracellular to periplasm, no gene assigned.
- ATP [cytosol] + ethanesulfonate [periplasm] + Water [cytosol] => ADP [cytosol] + ethanesulfonate [cytosol] + proton [cytosol] + hydrogenphosphate [cytosol]. ethanesulfonate transport via ABC system, periplasmatic, no gene assigned.
- Ethanol [extracellular space] <=> Ethanol [periplasm]. ethanol diffusion extracellular to periplasm, no gene assigned.
- Ethanol [periplasm] + proton [periplasm] <=> Ethanol [cytosol] + proton [cytosol]. ethanol reversible transport via proton symport, periplasmatic, no gene assigned.
- Ezetimibe Glucuronide [extracellular space] <=> Ezetimibe Glucuronide [periplasm]. Ezetimibe Glucuronide diffusion extracellular to periplasm, no gene assigned.
- Ezetimibe Glucuronide [periplasm] + proton [periplasm] => Ezetimibe Glucuronide [cytosol] + proton [cytosol]. Glucuronate transport in via proton symport Ezetimibe Glucuronide, periplasmatic, no gene assigned.
- Ezetimibe [cytosol] => Ezetimibe [periplasm]. beta-glucuronidase reaction product export Ezetimibe, periplasmatic, no gene assigned.
- Ezetimibe [extracellular space] <=> Ezetimibe [periplasm]. Ezetimibe diffusion extracellular to periplasm, no gene assigned.
- formaldehyde [extracellular space] <=> formaldehyde [periplasm]. formaldehyde diffusion extracellular to periplasm, no gene assigned.
- formaldehyde [periplasm] <=> formaldehyde [cytosol]. Free Diffusion, periplasmatic, no gene assigned.
- 5-Fluorocytosine [extracellular space] <=> 5-Fluorocytosine [periplasm]. 5-Fluorocytosine diffusion extracellular to periplasm, no gene assigned.
- 5-Fluorocytosine [periplasm] <=> 5-Fluorocytosine [cytosol]. 5-fluorocytosine transport via Faciliated Diffusion, periplasmatic, no gene assigned.
- Fe2+ [extracellular space] <=> Fe2+ [periplasm]. Fe2+ diffusion extracellular to periplasm, no gene assigned.
- ATP [cytosol] + Fe2+ [periplasm] + Water [cytosol] => ADP [cytosol] + Fe2+ [cytosol] + proton [cytosol] + hydrogenphosphate [cytosol]. iron (II) transport via ABC system, periplasmatic, no gene assigned.
- Fe3+ [extracellular space] <=> Fe3+ [periplasm]. Fe3+ diffusion extracellular to periplasm, no gene assigned.
- ATP [cytosol] + Fe3+ [periplasm] + Water [cytosol] => ADP [cytosol] + Fe3+ [cytosol] + proton [cytosol] + hydrogenphosphate [cytosol]. iron (III) transport via ABC system, periplasmatic (EC 3.6.3.30), no gene assigned.
- Fe3+ [periplasm] => Fe3+ [cytosol]. iron III transport, periplasmatic, no gene assigned.
- Ferrichrome [extracellular space] <=> Ferrichrome [periplasm]. Ferrichrome diffusion extracellular to periplasm, no gene assigned.
- ATP [cytosol] + Ferrichrome [periplasm] + Water [cytosol] => ADP [cytosol] + Ferrichrome [cytosol] + proton [cytosol] + hydrogenphosphate [cytosol]. Ferrichrome transport via ABC module, periplasmatic (EC 3.6.3.34), no gene assigned.
- Folate [cytosol] => Folate [periplasm]. Folate secretion, periplasmatic, no gene assigned.
- Folate [extracellular space] <=> Folate [periplasm]. Folate diffusion extracellular to periplasm, no gene assigned.
- Formate [extracellular space] <=> Formate [periplasm]. Formate diffusion extracellular to periplasm, no gene assigned.
- Formate [periplasm] + proton [periplasm] <=> Formate [cytosol] + proton [cytosol]. formate transport in via proton symport, periplasmatic, no gene assigned.
- D-Fructuronate [extracellular space] <=> D-Fructuronate [periplasm]. D-Fructuronate diffusion extracellular to periplasm, no gene assigned.
- D-Fructuronate [periplasm] + proton [periplasm] <=> D-Fructuronate [cytosol] + proton [cytosol]. D-fructuronate transport via proton symport, reversible, periplasmatic, no gene assigned.
- D-Fructose [extracellular space] <=> D-Fructose [periplasm]. D-Fructose diffusion extracellular to periplasm, no gene assigned.
- D-Fructose [periplasm] + Phosphoenolpyruvate [cytosol] => D-Fructose 1-phosphate [cytosol] + Pyruvate [cytosol]. D-fructose transport via PEP:Pyr PTS, periplasmatic, no gene assigned.
- L-Fucose 1-phosphate [extracellular space] <=> L-Fucose 1-phosphate [periplasm]. L-Fucose 1-phosphate diffusion extracellular to periplasm, no gene assigned.
- L-Fucose 1-phosphate [periplasm] + 2 hydrogenphosphate [cytosol] <=> L-Fucose 1-phosphate [cytosol] + 2 hydrogenphosphate [periplasm]. Fucose 1-phosphate transport via phosphate antiport, periplasmatic, no gene assigned.
- Fumarate [extracellular space] <=> Fumarate [periplasm]. Fumarate diffusion extracellular to periplasm, no gene assigned.
- Fumarate [periplasm] + 2 proton [periplasm] => Fumarate [cytosol] + 2 proton [cytosol]. Fumarate transport via proton symport (2 H), periplasmatic, no gene assigned.
- Fumarate [cytosol] <=> Fumarate [periplasm]. Fumarate transport via diffusion, periplasmatic, no gene assigned.
- Fumarate [periplasm] + proton [periplasm] => Fumarate [cytosol] + proton [cytosol]. fumarate irreversible transport via symport, periplasmatic, no gene assigned.
- fluvstatin-glucuronide [extracellular space] <=> fluvstatin-glucuronide [periplasm]. fluvstatin-glucuronide diffusion extracellular to periplasm, no gene assigned.
- fluvstatin-glucuronide [periplasm] + proton [periplasm] => fluvstatin-glucuronide [cytosol] + proton [cytosol]. Glucuronate transport in via proton symport fluvstatin-glucuronide, periplasmatic, no gene assigned.
- des-isopropyl-dihydro-fluvastatin-tetranor-glucuronide [extracellular space] <=> des-isopropyl-dihydro-fluvastatin-tetranor-glucuronide [periplasm]. des-isopropyl-dihydro-fluvastatin-tetranor-glucuronide diffusion extracellular to periplasm, no gene assigned.
- des-isopropyl-dihydro-fluvastatin-tetranor-glucuronide [periplasm] + proton [periplasm] => des-isopropyl-dihydro-fluvastatin-tetranor-glucuronide [cytosol] + proton [cytosol]. Glucuronate transport in via proton symport des-isopropyl-dihydro-fluvastatin-tetranor-glucuronide, periplasmatic, no gene assigned.
- des-isopropyl-dihydro-fluvastatin-tetranor [cytosol] => des-isopropyl-dihydro-fluvastatin-tetranor [periplasm]. beta-glucuronidase reaction product export des-isopropyl-dihydro-fluvastatin-tetranor, periplasmatic, no gene assigned.
- des-isopropyl-dihydro-fluvastatin-tetranor [extracellular space] <=> des-isopropyl-dihydro-fluvastatin-tetranor [periplasm]. des-isopropyl-dihydro-fluvastatin-tetranor diffusion extracellular to periplasm, no gene assigned.
- fluvastatin [cytosol] => fluvastatin [periplasm]. beta-glucuronidase reaction product export fluvastatin, periplasmatic, no gene assigned.
- fluvastatin [extracellular space] <=> fluvastatin [periplasm]. fluvastatin diffusion extracellular to periplasm, no gene assigned.
- D-Glucose 6-phosphate [extracellular space] <=> D-Glucose 6-phosphate [periplasm]. D-Glucose 6-phosphate diffusion extracellular to periplasm, no gene assigned.
- D-Glucose 6-phosphate [periplasm] + 2 hydrogenphosphate [cytosol] => D-Glucose 6-phosphate [cytosol] + 2 hydrogenphosphate [periplasm]. Glucose-6-phosphate transport via phosphate antiport, periplasmatic, no gene assigned.
- D-Galactonate [extracellular space] <=> D-Galactonate [periplasm]. D-Galactonate diffusion extracellular to periplasm, no gene assigned.
- D-Galactonate [periplasm] + proton [periplasm] <=> D-Galactonate [cytosol] + proton [cytosol]. D-galactonate transport via proton symport, reversible, periplasmatic, no gene assigned.
- D-Galactarate [extracellular space] <=> D-Galactarate [periplasm]. D-Galactarate diffusion extracellular to periplasm, no gene assigned.
- D-Galactarate [periplasm] + proton [periplasm] <=> D-Galactarate [cytosol] + proton [cytosol]. galactarate transport in via proton symport, periplasmatic, no gene assigned.
- galactitol [extracellular space] <=> galactitol [periplasm]. galactitol diffusion extracellular to periplasm, no gene assigned.
- galactitol [periplasm] + Phosphoenolpyruvate [cytosol] => Galactitol 1-phosphate [cytosol] + Pyruvate [cytosol]. Galactitol transport via PEP:Pyr PTS, periplasmatic, no gene assigned.
- D-Galacturonate [cytosol] + proton [cytosol] <=> D-Galacturonate [periplasm] + proton [periplasm]. galacturonate transport in via proton symport, periplasmatic, no gene assigned.
- D-Galacturonate [extracellular space] <=> D-Galacturonate [periplasm]. D-Galacturonate diffusion extracellular to periplasm, no gene assigned.
- D-Galactose [extracellular space] <=> D-Galactose [periplasm]. D-Galactose diffusion extracellular to periplasm, no gene assigned.
- ATP [cytosol] + D-Galactose [periplasm] + Water [cytosol] => ADP [cytosol] + D-Galactose [cytosol] + proton [cytosol] + hydrogenphosphate [cytosol]. D-galactose transport via ABC system, periplasmatic (EC 3.6.3.17), no gene assigned.
- D-Galactose [periplasm] <=> D-Galactose [cytosol]. Galactose Transport (Uniport), periplasmatic, no gene assigned.
- D-Galactose [periplasm] + 2 proton [periplasm] => D-Galactose [cytosol] + 2 proton [cytosol]. D-Galactose Transport via Proton Symport, periplasmatic, no gene assigned.
- D-Glucosamine [extracellular space] <=> D-Glucosamine [periplasm]. D-Glucosamine diffusion extracellular to periplasm, no gene assigned.
- D-Glucosamine [periplasm] + Phosphoenolpyruvate [cytosol] => D-Glucosamine 6-phosphate [cytosol] + Pyruvate [cytosol]. D-glucosamine transport via PEP:Pyr PTS, periplasmatic, no gene assigned.
- gamma-butyrobetaine [cytosol] => gamma-butyrobetaine [periplasm]. gamma-butyrobetaine transport, periplasmatic, no gene assigned.
- glycocholate [extracellular space] <=> glycocholate [periplasm]. Glycocholate diffusion extracellular to periplasm, no gene assigned.
- glucuronide-conjugate of 3-methoxy-acetaminophen [extracellular space] <=> glucuronide-conjugate of 3-methoxy-acetaminophen [periplasm]. glucuronide-conjugate of 3-methoxy-acetaminophen diffusion extracellular to periplasm, no gene assigned.
- glucuronide-conjugate of 3-methoxy-acetaminophen [periplasm] + proton [periplasm] => glucuronide-conjugate of 3-methoxy-acetaminophen [cytosol] + proton [cytosol]. Glucuronate transport in via proton symport glucuronide-conjugate of 3-methoxy-acetaminophen, periplasmatic, no gene assigned.
- D-gluconate [extracellular space] <=> D-gluconate [periplasm]. D-gluconate diffusion extracellular to periplasm, no gene assigned.
- D-gluconate [periplasm] + proton [periplasm] <=> D-gluconate [cytosol] + proton [cytosol]. D-gluconate transport via proton symport, reversible, periplasmatic, no gene assigned.
- D-glucarate(2-) [extracellular space] <=> D-glucarate(2-) [periplasm]. D-glucarate(2-) diffusion extracellular to periplasm, no gene assigned.
- D-glucarate(2-) [periplasm] + proton [periplasm] <=> D-glucarate(2-) [cytosol] + proton [cytosol]. glucarate transport in via proton symport, periplasmatic, no gene assigned.
- D-glucuronate [extracellular space] <=> D-glucuronate [periplasm]. D-glucuronate diffusion extracellular to periplasm, no gene assigned.
- D-glucuronate [periplasm] + proton [periplasm] <=> D-glucuronate [cytosol] + proton [cytosol]. glucuronate transport in via proton symport, periplasmatic, no gene assigned.
- D-glucose [extracellular space] <=> D-glucose [periplasm]. D-glucose diffusion extracellular to periplasm, no gene assigned.
- ATP [cytosol] + D-glucose [periplasm] + Water [cytosol] => ADP [cytosol] + D-glucose [cytosol] + proton [cytosol] + hydrogenphosphate [cytosol]. D-glucose transport via ABC system, periplasmatic (EC 3.6.3.17), no gene assigned.
- D-glucose [periplasm] + Phosphoenolpyruvate [cytosol] => D-Glucose 6-phosphate [cytosol] + Pyruvate [cytosol]. D-glucose transport via PEP:Pyr PTS, periplasmatic, no gene assigned.
- L-glutamine [extracellular space] <=> L-glutamine [periplasm]. L-glutamine diffusion extracellular to periplasm, no gene assigned.
- ATP [cytosol] + L-glutamine [periplasm] + Water [cytosol] => ADP [cytosol] + L-glutamine [cytosol] + proton [cytosol] + hydrogenphosphate [cytosol]. L-glutamine transport via ABC system, periplasmatic (EC 3.6.3.21), no gene assigned.
- L-glutamine [periplasm] + proton [periplasm] <=> L-glutamine [cytosol] + proton [cytosol]. L-glutamine reversible transport via proton symport, periplasmatic, no gene assigned.
- Galantamine Glucuronide [extracellular space] <=> Galantamine Glucuronide [periplasm]. Galantamine Glucuronide diffusion extracellular to periplasm, no gene assigned.
- Galantamine Glucuronide [periplasm] + proton [periplasm] => Galantamine Glucuronide [cytosol] + proton [cytosol]. Glucuronate transport in via proton symport Galantamine Glucuronide, periplasmatic, no gene assigned.
- Galantamine [cytosol] => Galantamine [periplasm]. beta-glucuronidase reaction product export Galantamine, periplasmatic, no gene assigned.
- Galantamine [extracellular space] <=> Galantamine [periplasm]. Galantamine diffusion extracellular to periplasm, no gene assigned.
- L-glutamate [extracellular space] <=> L-glutamate [periplasm]. L-glutamate diffusion extracellular to periplasm, no gene assigned.
- ATP [cytosol] + L-glutamate [periplasm] + Water [cytosol] => ADP [cytosol] + L-glutamate [cytosol] + proton [cytosol] + hydrogenphosphate [cytosol]. L-glutamate transport via ABC system, periplasmatic (EC 3.6.3.21), no gene assigned.
- L-glutamate [periplasm] + proton [periplasm] => L-glutamate [cytosol] + proton [cytosol]. L-glutamate transport in via proton symport, periplasmatic, no gene assigned.
- L-glutamate [periplasm] + Sodium [periplasm] => L-glutamate [cytosol] + Sodium [cytosol]. Major Facilitator (Mfs) Tcdb:2.A.18.6.3, periplasmatic, no gene assigned.
- Glycyl-L-asparagine [extracellular space] <=> Glycyl-L-asparagine [periplasm]. Glycyl-L-asparagine diffusion extracellular to periplasm, no gene assigned.
- ATP [cytosol] + Glycyl-L-asparagine [periplasm] + Water [cytosol] => ADP [cytosol] + Glycyl-L-asparagine [cytosol] + proton [cytosol] + hydrogenphosphate [cytosol]. Glycyl-L-asparagine transport via ABC system, periplasmatic, no gene assigned.
- Glycyl-L-aspartate [extracellular space] <=> Glycyl-L-aspartate [periplasm]. Glycyl-L-aspartate diffusion extracellular to periplasm, no gene assigned.
- ATP [cytosol] + Glycyl-L-aspartate [periplasm] + Water [cytosol] => ADP [cytosol] + Glycyl-L-aspartate [cytosol] + proton [cytosol] + hydrogenphosphate [cytosol]. Glycyl-L-aspartate transport via ABC system, periplasmatic, no gene assigned.
- glycine betaine [extracellular space] <=> glycine betaine [periplasm]. glycine betaine diffusion extracellular to periplasm, no gene assigned.
- ATP [cytosol] + glycine betaine [periplasm] + Water [cytosol] => ADP [cytosol] + glycine betaine [cytosol] + proton [cytosol] + hydrogenphosphate [cytosol]. Glycine betaine transport via ABC system, periplasmatic, no gene assigned.